Fructose and mannose metabolism in Latilactobacillus sakei
Subsystem of Lactobacillus sakei strain RI-500 (Tjmoutinho/Lactobacillus), a genome-scale metabolic model of Latilactobacillus sakei. It holds 9 reactions and 10 genes.
The model file names no subsystems; reactions are grouped by the subsystem or pathway that their identifiers have in BiGG, VMH, KEGG or MetaCyc, so a group may be only a fragment of its pathway.

reaction | equation | compartment | EC | gene rule | PMID
ATP:6-deoxy-L-galactose 1-phosphotransferase | ATP + L-Fucose <=> ADP + H+ + L-Fucose 1-phosphate | cytosol | 2.7.1.52 | 1599__SBML_DOTBSBML_DOT__peg_._1950 | -
ATP:D-fructose 1-phosphotransferase | ATP + D-Fructose <=> ADP + H+ + D-fructose-1-phosphate | cytosol | 2.7.1.3 | 1599__SBML_DOTBSBML_DOT__peg_._7 | -
ATP:D-fructose-1-phosphate 6-phosphotransferase | ATP + D-fructose-1-phosphate <=> ADP + H+ + D-fructose-1,6-bisphosphate | cytosol | 2.7.1.56 | 1599__SBML_DOTBSBML_DOT__peg_._1950 or 1599__SBML_DOTBSBML_DOT__peg_._679 | -
D-Fructose 1-phosphate D-glyceraldehyde-3-phosphate-lyase | D-fructose-1-phosphate <=> Glycerone-phosphate + D-Glyceraldehyde | cytosol | 4.1.2.13 | 1599__SBML_DOTBSBML_DOT__peg_._1512 | -
L-Rhamnulose-1-phosphate lactaldehyde-lyase | L-Rhamnulose 1-phosphate <=> Glycerone-phosphate + L-Lactaldehyde | cytosol | 4.1.2.19 | 1599__SBML_DOTBSBML_DOT__peg_._696 or 1599__SBML_DOTBSBML_DOT__peg_._1314 | -
ATP:D-glyceraldehyde 3-phosphotransferase | ATP + D-Glyceraldehyde <=> ADP + H+ + Glyceraldehyde3-phosphate | cytosol | 2.7.1.28 | 1599__SBML_DOTBSBML_DOT__peg_._395 | -
L-Rhamnose ketol-isomerase | L-Rhamnose <=> L-Rhamnulose | cytosol | 5.3.1.14 | 1599__SBML_DOTBSBML_DOT__peg_._697 or 1599__SBML_DOTBSBML_DOT__peg_._697 | -
ATP:L-rhamnulose 1-phosphotransferase | ATP + L-Rhamnulose <=> ADP + H+ + L-Rhamnulose 1-phosphate | cytosol | 2.7.1.5 | 1599__SBML_DOTBSBML_DOT__peg_._699 | -
D-Mannose 6-phosphate 1,6-phosphomutase | D-mannose-6-phosphate <=> D-Mannose1-phosphate | cytosol | 5.4.2.8 | 1599__SBML_DOTBSBML_DOT__peg_._283 | -